model_modified (SysBioChalmers/EnzymeConstrained_humanModels): Starch and sucrose metabolism
Organism: Homo sapiens
21 reactions and 19 genes.

1. HMR_3989, EC 3.2.1.20
   H2O + maltose -> 2 glucose  (extracellular)
   Genes: CAPN3 or GAA or GANC

2. HMR_4122, EC 1.1.1.22
   H2O + 2 NAD+ + UDP-glucose -> 2 H+ + 2 NADH + UDP-glucuronate  (cytosol)
   Genes: UGDH

3. HMR_4837, EC 3.2.1.28
   H2O + trehalose -> 2 glucose  (extracellular)
   Genes: PGGHG

4. HMR_9727, EC 2.4.1.11
   UDP-glucose -> UDP + glycogen  (cytosol)
   Genes: GYS1 or PPP1R3C

5. HMR_8568, EC 3.2.1.1
   H2O + maltodecaose -> fructose + maltononaose  (cytosol)
   Genes: LYZL1 or AMY1B or AMY1C or AMY1A or AMY2B or AMY2A

6. Alpha-Amylase, EC 3.2.1.1
   2 H2O + maltononaose -> 2 fructose + maltoheptaose  (cytosol)
   Genes: LYZL1 or AMY1B or AMY1C or AMY1A or AMY2B or AMY2A

7. Alpha-Amylase, EC 3.2.1.1
   H2O + maltoheptaose -> fructose + maltohexaose  (cytosol)
   Genes: LYZL1 or AMY1B or AMY1C or AMY1A or AMY2B or AMY2A

8. Alpha-Amylase, EC 3.2.1.1
   H2O + maltohexaose -> fructose + maltopentaose  (cytosol)
   Genes: LYZL1 or AMY1B or AMY1C or AMY1A or AMY2B or AMY2A

9. Alpha-Amylase, EC 3.2.1.1
   H2O + maltopentaose -> fructose + maltotetraose  (cytosol)
   Genes: LYZL1 or AMY1B or AMY1C or AMY1A or AMY2B or AMY2A

10. Alpha-Amylase, EC 3.2.1.1
   H2O + maltotetraose -> fructose + maltotriose  (cytosol)
   Genes: LYZL1 or AMY1B or AMY1C or AMY1A or AMY2B or AMY2A

11. HMR_8591, EC 3.2.1.20
   H2O + maltotriose -> glucose + maltose  (cytosol)
   Genes: GANC

12. HMR_8587, EC 3.2.1.20
   H2O + maltose -> 2 glucose  (cytosol)
   Genes: GANC

13. HMR_8592, EC 3.2.1.20
   H2O + maltotriose -> glucose + maltose  (lysosome)
   Genes: GAA

14. HMR_8589, EC 3.2.1.20
   H2O + maltose -> 2 glucose  (lysosome)
   Genes: GAA

15. HMR_5395, EC 2.4.1.186
   glycogenin + 8 UDP-glucose -> glycogenin G8 + 8 UDP  (cytosol)
   Genes: GYG2 or GYG1

16. HMR_5396, EC 2.4.1.11
   glycogenin G8 + 3 UDP-glucose -> glycogenin G11 + 3 UDP  (cytosol)
   Genes: GYG2 or GYS1 or GYG1

17. HMR_5397, EC 2.4.1.18
   glycogenin G11 -> glycogenin G4G7  (cytosol)
   Genes: GBE1

18. HMR_5398, EC 2.4.1.1
   glycogenin G4G7 + 3 Pi -> 3 glucose-1-phosphate + glycogenin G4G4  (cytosol)
   Genes: PYGL or PYGB

19. HMR_5399, EC 2.4.1.25
   glycogenin G4G4 -> glycogenin G7G1  (cytosol)
   Genes: AGL

20. HMR_5400, EC 3.2.1.33
   glycogenin G7G1 + H2O -> glucose + glycogenin G7  (cytosol)
   Genes: AGL

21. HMR_5401, EC 2.4.1.1
   glycogenin G7 + 7 Pi -> 7 glucose-1-phosphate + glycogenin  (cytosol)
   Genes: PYGL or PYGB